Aromatic Compounds Degradation, B Ketoadipate pathway in an organism or community that the file does not name
Subsystem of SRR9220693.asm1 (Gibbons-Lab/2021_microbiome_course_data), a genome-scale metabolic model of an organism or community that the file does not name. It holds 4 reactions and 1 gene.
The model file names no subsystems; reactions are grouped by the subsystem or pathway that their identifiers have in BiGG, VMH, KEGG or MetaCyc, so a group may be only a fragment of its pathway.

1. 3-oxoadipate enol-lactone hydrolase, EC 3.1.1.24
   5-Oxo-4,5-dihydrofuran-2-acetate + H2O -> 3-Oxoadipate + H+  (cytosol)
   Rhea 10184, 10185; KEGG R02991; MetaNetX MNXR102247

2. 3-oxoadipate CoA-transferase, EC 2.8.3.6
   3-Oxoadipate + Succinyl-CoA -> 3-Oxoadipyl-CoA + Succinate  (cytosol)
   Rhea 12048, 12049; KEGG R02990; MetaNetX MNXR94940

3. Protocatechuate 3 4 dioxygenase, EC 1.13.11.3
   3,4-Dihydroxybenzoate + O2 -> Cis,cis-Butadiene-1,2,4-tricarboxylate + 2 H+  (cytosol)
   Rhea 10084, 10085; KEGG R01631; MetaNetX MNXR102399

4. 3 carboxy cis cis muconate cycloisomerase, EC 5.5.1.2
   Cis,cis-Butadiene-1,2,4-tricarboxylate + H+ -> 4-Carboxymuconolactone  (cytosol)
   Genes: k141_22_100
   Rhea 23656, 23657; KEGG R03307; MetaNetX MNXR101765